Organism: Rattus norvegicus
Category: Metabolic
Propagated by homology from PW017765

## Summary
A triglyceride (TG, triacylglycerol, TAG, or triacylglyceride) is an ester derived from glycerol and three fatty acids. Triglycerides are the main constituents of body fat in humans and other animals, as well as vegetable fat. They are also present in the blood to enable the bidirectional transference of adipose fat and blood glucose from the liver, and are a major component of human skin oils. (Wikipedia) De novo biosynthesis of triglycerides is also known as the phosphatidic acid pathway, and it is mainly associated with the liver and adipose tissue. All membrane-localized enzymes are coloured dark green in the image. First, dihydroxyacetone phosphate (or glycerone phosphate) from glycolysis is used by the cytosolic enzyme glycerol-3-phosphate dehydrogenase [NAD(+)] to synthesize sn-glycerol 3-phosphate. Second, the mitochondrial outer membrane enzyme glycerol-3-phosphate acyltransferase esterifies an acyl-group to the sn-1 position of sn-glycerol 3-phosphate to form 1-acyl-sn-glycerol 3-phosphate (lysophosphatidic acid or LPA). The next three steps are localized to the endoplasmic reticulum membrane. The enzyme 1-acyl-sn-glycerol-3-phosphate acyltransferase converts LPA into phosphatidic acid (1,2-diacyl-sn-glycerol 3-phosphate) by esterifying an acyl-group to the sn-2 position of the glycerol backbone. Next, magnesium-dependent phosphatidate phosphatase catalyzes the conversion of phosphatidic acid into diacylglycerol. Last, the enzyme diacylglycerol O-acyltransferase synthesizes triacylglycerol from diacylglycerol and a fatty acyl-CoA.

## Reactions among these elements
1. Dihydroxyacetone phosphate + NADH => Glycerol 3-phosphate + NAD; enzyme: Glycerol-3-phosphate dehydrogenase [NAD(+)], cytoplasmic
2. Tetradecanoyl-CoA  + Glycerol 3-phosphate => Coenzyme A + LysoPA(14:0/0:0); enzyme: Glycerol-3-phosphate acyltransferase (Gpat2), glycerol-3-phosphate acyltransferase
3. LysoPA(14:0/0:0) + Clupanodonoyl-CoA => Coenzyme A + PA(14:0/22:5(7Z,10Z,13Z,16Z,19Z)); enzyme: 1-Acyl-sn-glycerol-3-phosphate acyltransferase
4. PA(14:0/22:5(7Z,10Z,13Z,16Z,19Z)) + Water => DG(14:0/22:5(7Z,10Z,13Z,16Z,19Z)/0:0) + Phosphate; enzyme: Phosphatidate phosphatase
5. DG(14:0/22:5(7Z,10Z,13Z,16Z,19Z)/0:0) + α-Linolenoyl-CoA => TG(14:0/22:5(7Z,10Z,13Z,16Z,19Z)/18:3(9Z,12Z,15Z)) + Coenzyme A; enzyme: Diacylglycerol O-acyltransferase

## Proteins
Glycerol-3-phosphate dehydrogenase [NAD(+)], cytoplasmic (Gpd1, Q5I0F4)

## Metabolites
Clupanodonoyl-CoA; Coenzyme A; DG(14:0/22:5(7Z,10Z,13Z,16Z,19Z)/0:0); Dihydroxyacetone phosphate; Glycerol 3-phosphate; Hydrogen Ion; LysoPA(14:0/0:0); NAD; NADH; PA(14:0/22:5(7Z,10Z,13Z,16Z,19Z)); Phosphate; Tetradecanoyl-CoA ; TG(14:0/22:5(7Z,10Z,13Z,16Z,19Z)/18:3(9Z,12Z,15Z)); Water; α-Linolenoyl-CoA

Pathway: De Novo Triacylglycerol Biosynthesis TG(14:0/22:5(7Z,10Z,13Z,16Z,19Z)/18:3(9Z,12Z,15Z)) (PW169351)